Fatty acid elongation in Helicobacter pylori (strain F30)
Subsystem of Path2Models BMID000000142152, a genome-scale metabolic model of Helicobacter pylori (strain F30). It holds 1 reaction and 1 gene.
The model assigns no subsystems; reactions are grouped by the KEGG pathway of their KEGG reaction, so a group may be only a fragment of its pathway. Arrows are two-way because the pipeline did not curate directions.

- CoA + 3-oxohexanoyl-CoA ⇌ acetyl-CoA(4-) + butanoyl-CoA in the intracellular. butanoyl-CoA:acetyl-CoA C-butanoyltransferase (EC 2.3.1.155, 2.3.1.16, 2.3.1.9), encoded by HPF30_0642. KEGG R01177.